One subsystem of AGORA2 Lactobacillus paracasei subsp paracasei Lpp120, a genome-scale metabolic model of Lactobacillus paracasei subsp paracasei Lpp120, version 2.01: 13 reactions and 13 genes.
Reactions are grouped by the subsystem they have in other AGORA2 strains.

- D-Arabinonate <-> 2-Dehydro-3-deoxy-D-xylonate + Water in the cytoplasm. D-Arabinonate hydro-lyase, encoded by WP_016386916.1.
- L-arabinitol + Nicotinamide adenine dinucleotide phosphate <-> L-arabinose + proton + Nicotinamide adenine dinucleotide phosphate - reduced in the cytoplasm. L-arabinitol:NADP oxidoreductase (EC 1.1.1.21), encoded by LPP120_RS06635.
- L-arabinose <-> L-Ribulose in the cytoplasm. L-arabinose isomerase (EC 5.3.1.4), encoded by LPP120_RS09310 or WP_012490883.1.
- 2-Dehydro-3-deoxy-D-gluconate + ATP -> 2-Dehydro-3-deoxy-D-gluconate 6-phosphate + ADP + proton in the cytoplasm. 2-dehydro-3-deoxygluconokinase (EC 2.7.1.178, 2.7.1.45), encoded by LPP120_RS11635.
- 2-Dehydro-3-deoxy-D-gluconate + Nicotinamide adenine dinucleotide <-> 2,5-Diketo-3-deoxy-D-gluconate + proton + Nicotinamide adenine dinucleotide - reduced in the cytoplasm. 2-deoxy-D-gluconate 3-dehydrogenase, encoded by WP_016387387.1.
- 2-Deoxy-D-gluconate + Nicotinamide adenine dinucleotide <-> 3-Dehydro-2-deoxy-D-gluconate + proton + Nicotinamide adenine dinucleotide - reduced in the cytoplasm. 2-deoxy-D-gluconate 3-dehydrogenase, encoded by WP_016387387.1.
- D-ribose <-> D-ribulose in the cytoplasm. D ribose aldose ketose isomerase, encoded by LPP120_RS11840.
- ATP + D-Galacturonate <-> ADP + D-Galacturonate 1-phosphate in the cytoplasm. ATP:D-galacturonate 1-phosphotransferase, encoded by WP_003575382.1.
- L-Ribulose 5-phosphate <-> L-Xylulose 5-phosphate in the cytoplasm. L-ribulose-5-phosphate 3-epimerase, encoded by 1256223.3.1699_38.peg.
- L-Xylulose 1-phosphate -> Dihydroxyacetone phosphate + glycolaldehyde in the cytoplasm. Rhamnulose-1-phosphate aldolase (xylulose-1-phosphate) (EC 4.1.2.19), encoded by LPP120_RS03735.
- Undecaprenyl phosphate + UDP-D-galactose(2-) <-> alpha-D-Galactosyl-diphosphoundecaprenol + UMP in the cytoplasm. UDP galactose:undecaprenyl-phosphate galactose phosphotransferase, encoded by LPP120_RS04200.
- Water + 2 Nicotinamide adenine dinucleotide + UDPglucose <-> 3 proton + 2 Nicotinamide adenine dinucleotide - reduced + UDP-D-glucuronate in the cytoplasm. UDPglucoseNAD+ oxidoreductase (EC 1.1.1.22), no gene assigned.
- aldehydo-D-xylose <-> D-xylulose in the cytoplasm. xylose isomerase (EC 5.3.1.5), encoded by LPP120_RS01730 or WP_003566494.1.

Genes: WP_016386916.1, LPP120_RS06635, LPP120_RS09310, WP_012490883.1, LPP120_RS11635, WP_016387387.1, LPP120_RS11840, WP_003575382.1, 1256223.3.1699_38.peg, LPP120_RS03735, LPP120_RS04200, LPP120_RS01730, WP_003566494.1

Subsystem: Pentose and glucuronate interconversions